A KEGG organism pathway
Organism: Corynebacterium callunae (Prokaryotes > Bacteria > Actinomycetota > Corynebacterium) (part 6 of 6)
Derived from the reference map by orthology, which does not show that the pathway is active here.

## Further reactions
2,3-Dihydroxytoluene <=> 2-Hydroxy-6-keto-2,4-heptadienoate. 2,3-Dihydroxytoluene + Oxygen <=> 2-Hydroxy-6-keto-2,4-heptadienoate (R04089, EC 1.13.11.2). Catalysed by catechol 2,3-dioxygenase: H924_08775.
Indole <=> L-Tryptophan. L-Serine + Indole <=> L-Tryptophan + H2O (R00674, EC 4.2.1.20). Catalysed by tryptophan synthase alpha chain: trpA; tryptophan synthase beta chain: H924_12740.
Pyridoxamine phosphate <=> Pyridoxamine. ATP + Pyridoxamine <=> ADP + Pyridoxamine phosphate (R02493, EC 2.7.1.35). Catalysed by pyridoxine kinase: H924_12890.
D-Gluconic acid <=> 6-Phospho-D-gluconate. ATP + D-Gluconic acid <=> ADP + 6-Phospho-D-gluconate (R01737, EC 2.7.1.12). Catalysed by gluconokinase: H924_10455; gluconokinase: H924_12610.
O-Phospho-L-serine <=> L-Cysteine. O-Phospho-L-serine + Hydrogen sulfide <=> L-Cysteine + Orthophosphate (R07274, EC 2.5.1.47). Catalysed by cysteine synthase: H924_10735.
dTTP <=> dTMP. dTTP + H2O <=> dTMP + Diphosphate (R11323, EC 3.6.1.-). Catalysed by nucleoside triphosphate pyrophosphatase: H924_03235.
Thymidine <=> dTMP. dTMP + H2O <=> Thymidine + Orthophosphate (R01569, EC 3.1.3.5). Catalysed by 5'-nucleotidase: H924_01400; 5'-nucleotidase: H924_09490.
7,8-Diaminononanoate <=> 8-Amino-7-(carboxyamino)nonanoate. 7,8-Diaminononanoate + CO2 <=> 8-Amino-7-(carboxyamino)nonanoate (R12933, EC 6.3.3.3). Catalysed by dethiobiotin synthetase: bioD.
Biotin <=> Biotinyl-5'-AMP. ATP + Biotin <=> Diphosphate + Biotinyl-5'-AMP (R01074, EC 6.3.4.15). Catalysed by BirA family transcriptional regulator, biotin operon repressor / biotin---[acetyl-CoA-carboxylase] ligase: H924_03255.
Biotinyl-5'-AMP <=> Holo-[carboxylase]. Biotinyl-5'-AMP + Apo-[carboxylase] <=> AMP + Holo-[carboxylase] (R05145, EC 6.3.4.15). Catalysed by BirA family transcriptional regulator, biotin operon repressor / biotin---[acetyl-CoA-carboxylase] ligase: H924_03255.
Urea <=> HCO3-. Urea + 2 H2O <=> HCO3- + 2 Ammonia (R13420, EC 3.5.1.5). Catalysed by urease subunit alpha: ureC (H924_04400); urease subunit beta: H924_04395; urease subunit gamma: H924_04390.
HCO3- <=> CO2. HCO3- + H+ <=> CO2 + H2O (R10092, EC 4.2.1.1). Catalysed by carbonic anhydrase: H924_11220.
ADP-glucose <=> alpha-Maltose 1-phosphate. ADP-glucose + D-Glucose 1-phosphate <=> ADP + alpha-Maltose 1-phosphate (R11530, EC 2.4.1.342). Catalysed by alpha-maltose-1-phosphate synthase: H924_05265.
alpha-Maltose 1-phosphate <=> Amylose. alpha-Maltose 1-phosphate + Amylose(n) <=> Orthophosphate + Amylose(n+2) (R09994, EC 2.4.99.16). Catalysed by starch synthase (maltosyl-transferring): H924_05685.
Starch <=> Dextrin. Starch <=> Dextrin + Maltose (R02112, EC 3.2.1.1). Catalysed by maltose alpha-D-glucosyltransferase / alpha-amylase: H924_09700.
Maltodextrin <=> Maltose. Maltodextrin + H2O <=> Maltose (R11262, EC 3.2.1.1). Catalysed by maltose alpha-D-glucosyltransferase / alpha-amylase: H924_09700.
Maltose <=> alpha,alpha-Trehalose (R01557, EC 5.4.99.16). Catalysed by maltose alpha-D-glucosyltransferase / alpha-amylase: H924_09700.
Maltose <=> D-Glucose. Amylose + n D-Glucose <=> n Maltose (R05196, EC 2.4.1.25). Catalysed by 4-alpha-glucanotransferase: H924_09670.
4a-Hydroxytetrahydrobiopterin <=> Dihydrobiopterin. 4a-Hydroxytetrahydrobiopterin <=> Dihydrobiopterin + H2O (R04734, EC 4.2.1.96). Catalysed by 4a-hydroxytetrahydrobiopterin dehydratase: H924_01975.
Tetrahydrobiopterin <=> 7,8-Dihydrobiopterin. Tetrahydrobiopterin + NADP+ <=> 7,8-Dihydrobiopterin + NADPH + H+ (R11765, EC 1.5.1.3). Catalysed by dihydrofolate reductase: H924_04045.
Reduced FMN <=> FMN. Reduced FMN + NADP+ <=> FMN + NADPH + H+ (R05706, EC 1.5.1.38). Catalysed by FMN reductase: H924_07790.
Formaldehyde <=> Formate. Formaldehyde + NAD+ + H2O <=> Formate + NADH + H+ (R00604, EC 1.2.1.46). Catalysed by glutathione-independent formaldehyde dehydrogenase: H924_01410.
5-Oxoproline <=> L-Glutamate. ATP + 5-Oxoproline + 2 H2O <=> ADP + Orthophosphate + L-Glutamate (R00251, EC 3.5.2.9). Catalysed by 5-oxoprolinase (ATP-hydrolysing) subunit A: H924_04715.
Propanoate <=> Propanoyl phosphate. ATP + Propanoate <=> ADP + Propanoyl phosphate (R01353, EC 2.7.2.1). Catalysed by acetate kinase: H924_11635.
D-Tagatose 6-phosphate <=> D-Tagatose 1,6-bisphosphate. D-Tagatose 6-phosphate + ATP <=> D-Tagatose 1,6-bisphosphate + ADP (R03236, EC 2.7.1.11). Catalysed by ATP-dependent phosphofructokinase / diphosphate-dependent phosphofructokinase: H924_05790.
myo-Inositol 4-phosphate <=> myo-Inositol. myo-Inositol 4-phosphate + H2O <=> myo-Inositol + Orthophosphate (R01186, EC 3.1.3.25). Catalysed by myo-inositol-1(or 4)-monophosphatase: H924_07985, H924_08810.
3,4-Dihydroxymandelaldehyde <=> 3,4-Dihydroxyphenylethyleneglycol. 3,4-Dihydroxyphenylethyleneglycol + NAD+ <=> 3,4-Dihydroxymandelaldehyde + NADH + H+ (R04880, EC 1.1.1.1). Catalysed by alcohol dehydrogenase, propanol-preferring: H924_11795.
Creatinine <=> Creatine. Creatinine + H2O <=> Creatine (R01884, EC 3.5.2.10). Catalysed by creatinine amidohydrolase: H924_01440.
Creatinine <=> N-Methylhydantoin. Creatinine + H2O <=> N-Methylhydantoin + Ammonia (R02922, EC 3.5.4.21). Catalysed by cytosine/creatinine deaminase: H924_00495.
N-Carbamoylsarcosine <=> Sarcosine. N-Carbamoylsarcosine + H2O <=> Sarcosine + CO2 + Ammonia (R01563, EC 3.5.1.59). Catalysed by N-carbamoylsarcosine amidase: H924_12915.
L-Glutamate 5-semialdehyde <=> L-Glutamate. L-Glutamate 5-semialdehyde + NAD+ + H2O <=> L-Glutamate + NADH + H+ (R00245, EC 1.2.1.88). Catalysed by RHH-type transcriptional regulator, proline utilization regulon repressor / proline dehydrogenase / delta 1-pyrroline-5-carboxylate dehydrogenase: H924_00615.
3'-Phosphoadenylyl sulfate <=> Adenylyl sulfate. 3'-Phosphoadenylyl sulfate + H2O <=> Adenylyl sulfate + Orthophosphate (R00508, EC 3.1.3.7). Catalysed by 3'(2'), 5'-bisphosphate nucleotidase: H924_04055; bifunctional oligoribonuclease and PAP phosphatase NrnA: H924_08340.
UDP-L-arabinose <=> UDP-L-arabinofuranose (R09009, EC 5.4.99.9). Catalysed by UDP-galactopyranose mutase: H924_12140.
Raffinose <=> Melibiose. Raffinose + H2O <=> Melibiose + D-Fructose (R02410, EC 3.2.1.26). Catalysed by beta-fructofuranosidase: H924_05260, H924_11125.
Stachyose <=> D-Gal alpha 1->6D-Gal alpha 1->6D-Glucose. Stachyose + H2O <=> D-Gal alpha 1->6D-Gal alpha 1->6D-Glucose + D-Fructose (R03635, EC 3.2.1.26). Catalysed by beta-fructofuranosidase: H924_05260, H924_11125.
sn-Glycerol 3-phosphate <=> Glycerol. sn-Glycerol 3-phosphate + H2O <=> Glycerol + Orthophosphate (R00841, EC 3.1.3.21). Catalysed by glycerol-1-phosphatase: H924_06500.
sn-Glycerol 3-phosphate <=> Glycerone phosphate. sn-Glycerol 3-phosphate + NAD+ <=> Glycerone phosphate + NADH + H+ (R00842, EC 1.1.1.94). Catalysed by glycerol-3-phosphate dehydrogenase (NAD(P)+): gpsA (H924_06105).
sn-Glycerol 3-phosphate <=> Glycerone phosphate. sn-Glycerol 3-phosphate + NADP+ <=> Glycerone phosphate + NADPH + H+ (R00844, EC 1.1.1.94). Catalysed by glycerol-3-phosphate dehydrogenase (NAD(P)+): gpsA.
sn-Glycerol 3-phosphate <=> Glycerol. ATP + Glycerol <=> ADP + sn-Glycerol 3-phosphate (R00847, EC 2.7.1.30). Catalysed by glycerol kinase: glpK (H924_12170).
N-Acetyl-D-glucosamine 6-phosphate <=> D-Glucosamine 6-phosphate. N-Acetyl-D-glucosamine 6-phosphate + H2O <=> D-Glucosamine 6-phosphate + Acetate (R02059, EC 3.5.1.25). Catalysed by N-acetylglucosamine-6-phosphate deacetylase: H924_11135.
N-Acetyl-D-glucosamine 6-phosphate <=> N-Acetyl-D-mannosamine 6-phosphate (R02087, EC 5.1.3.9). Catalysed by N-acylglucosamine-6-phosphate 2-epimerase: H924_11150.
CDP-diacylglycerol <=> Phosphatidylglycerophosphate. CDP-diacylglycerol + sn-Glycerol 3-phosphate <=> CMP + Phosphatidylglycerophosphate (R01801, EC 2.7.8.5). Catalysed by CDP-diacylglycerol---glycerol-3-phosphate 3-phosphatidyltransferase: H924_08245.
Cardiolipin <=> Phosphatidylglycerol. 2 Phosphatidylglycerol <=> Cardiolipin + Glycerol (R07390, EC 2.7.8.-). Catalysed by cardiolipin synthase A/B: H924_11585.
D-Glucose 6-phosphate <=> D-Glucose. ATP + D-Glucose <=> ADP + D-Glucose 6-phosphate (R00299, EC 2.7.1.2). Catalysed by glucokinase: H924_09210, H924_11145.
D-Glucose 6-phosphate <=> D-Fructose 6-phosphate (R00771, EC 5.3.1.9). Catalysed by glucose-6-phosphate isomerase: pgi.
D-Glucose 6-phosphate <=> 1D-myo-Inositol 3-phosphate (R07324, EC 5.5.1.4). Catalysed by myo-inositol-1-phosphate synthase: H924_12570.
Cys-Gly <=> Glycine + L-Cysteine. Cys-Gly + H2O <=> L-Cysteine + Glycine (R00899, EC 3.4.11.1, 3.4.11.2). Catalysed by leucyl aminopeptidase: H924_09290; aminopeptidase N: H924_10200.
R-S-Cysteinylglycine <=> S-Substituted L-cysteine. R-S-Cysteinylglycine + H2O <=> S-Substituted L-cysteine + Glycine (R04951, EC 3.4.11.1, 3.4.11.2). Catalysed by leucyl aminopeptidase: H924_09290; aminopeptidase N: H924_10200.
Glutathione disulfide <=> Glutathione. Hydrogen peroxide + 2 Glutathione <=> Glutathione disulfide + 2 H2O (R00274, EC 1.11.1.9). Catalysed by glutathione peroxidase: H924_10880.
Nitroalkane <=> Nitrite. Ethylnitronate + Oxygen + Reduced FMN <=> Acetaldehyde + Nitrite + FMN + H2O (R00025, EC 1.13.12.16). Catalysed by nitronate monooxygenase: H924_04455.
L-Asparagine <=> L-Aspartate. L-Asparagine + H2O <=> L-Aspartate + Ammonia (R00485, EC 3.5.1.1). Catalysed by L-asparaginase: H924_09005.
L-Asparagine <=> L-Aspartate. ATP + L-Aspartate + L-Glutamine + H2O <=> AMP + Diphosphate + L-Asparagine + L-Glutamate (R00578, EC 6.3.5.4). Catalysed by asparagine synthase (glutamine-hydrolysing): H924_09260.
ITP <=> IMP. ITP + H2O <=> IMP + Diphosphate (R00720, EC 3.6.1.66). Catalysed by XTP/dITP diphosphohydrolase: H924_10520.
ITP <=> IDP. ATP + IDP <=> ADP + ITP (R00722, EC 2.7.4.6). Catalysed by nucleoside-diphosphate kinase: ndk.
Ethanol <=> Acetaldehyde. Ethanol + NADP+ <=> Acetaldehyde + NADPH + H+ (R00746, EC 1.1.1.2). Catalysed by alcohol dehydrogenase (NADP+): H924_01430.
Ethanol <=> Acetaldehyde. Ethanol + NAD+ <=> Acetaldehyde + NADH + H+ (R00754, EC 1.1.1.1). Catalysed by alcohol dehydrogenase, propanol-preferring: H924_11795.
Mannitol <=> D-Fructose. Mannitol + NAD+ <=> D-Fructose + NADH + H+ (R00868, EC 1.1.1.67). Catalysed by mannitol 2-dehydrogenase: H924_00660.
Dolichyl phosphate D-mannose <=> GDP-mannose + Dolichyl phosphate. GDP-mannose + Dolichyl phosphate <=> GDP + Dolichyl phosphate D-mannose (R01009, EC 2.4.1.83). Catalysed by dolichol-phosphate mannosyltransferase: H924_06785, H924_10360.
D-Ribose <=> D-Ribose 5-phosphate. ATP + D-Ribose <=> ADP + D-Ribose 5-phosphate (R01051, EC 2.7.1.15). Catalysed by ribokinase: H924_06295.
O-Acetyl-L-homoserine <=> L-Homocysteine. O-Acetyl-L-homoserine + Hydrogen sulfide <=> L-Homocysteine + Acetate (R01287, EC 2.5.1.49). Catalysed by O-acetylhomoserine (thiol)-lyase: H924_03050.
5-Methylcytosine <=> Thymine. 5-Methylcytosine + H2O <=> Thymine + Ammonia (R01411, EC 3.5.4.1). Catalysed by cytosine/creatinine deaminase: H924_00495.
Cob(I)alamin <=> Cobamide coenzyme. ATP + Cob(I)alamin <=> Triphosphate + Cobamide coenzyme (R01492, EC 2.5.1.17). Catalysed by cob(I)alamin adenosyltransferase: H924_10725.
Deoxycytidine <=> dCMP. dCMP + H2O <=> Deoxycytidine + Orthophosphate (R01664, EC 3.1.3.5). Catalysed by 5'-nucleotidase: H924_01400; 5'-nucleotidase: H924_09490.
(R)-S-Lactoylglutathione <=> (R)-Lactate. (R)-S-Lactoylglutathione + H2O <=> Glutathione + (R)-Lactate (R01736, EC 3.1.2.6). Catalysed by hydroxyacylglutathione hydrolase: H924_07805.
O-Acetyl-L-homoserine <=> L-Homoserine. Acetyl-CoA + L-Homoserine <=> CoA + O-Acetyl-L-homoserine (R01776, EC 2.3.1.31). Catalysed by homoserine O-acetyltransferase/O-succinyltransferase: metX, H924_06210.
O-Acetyl-L-homoserine <=> L-Homocysteine. O-Acetyl-L-homoserine + Thiosulfate + Thioredoxin + H+ <=> L-Homocysteine + Sulfite + Thioredoxin disulfide + Acetate (R02026). Catalysed by cystathionine gamma-synthase: H924_10275; O-acetylhomoserine (thiol)-lyase: H924_03050.
Nicotinamide-beta-riboside <=> Nicotinamide D-ribonucleotide. Nicotinamide D-ribonucleotide + H2O <=> Nicotinamide-beta-riboside + Orthophosphate (R02323, EC 3.1.3.5). Catalysed by 5'-nucleotidase: H924_01400; 5'-nucleotidase: H924_09490.
Nicotinamide D-ribonucleotide <=> NAD+. NAD+ + H2O <=> AMP + Nicotinamide D-ribonucleotide (R00103, EC 3.6.1.22). Catalysed by NAD+ diphosphatase: H924_03535.
Nicotinamide D-ribonucleotide <=> NAD+. ATP + Nicotinamide D-ribonucleotide <=> Diphosphate + NAD+ (R00137, EC 2.7.7.18). Catalysed by nicotinate-nucleotide adenylyltransferase: nadD.
Nicotinamide D-ribonucleotide <=> Nicotinate D-ribonucleotide. Nicotinamide D-ribonucleotide + H2O <=> Nicotinate D-ribonucleotide + Ammonia (R02322, EC 3.5.1.42). Catalysed by nicotinamide-nucleotide amidase: H924_08240.
Deoxyuridine <=> dUMP. dUMP + H2O <=> Deoxyuridine + Orthophosphate (R02102, EC 3.1.3.5). Catalysed by 5'-nucleotidase: H924_01400; 5'-nucleotidase: H924_09490.
beta-D-Fructose 6-phosphate <=> alpha-D-Glucose 6-phosphate. alpha-D-Glucose 6-phosphate <=> beta-D-Fructose 6-phosphate (R02740, EC 5.3.1.9). Catalysed by glucose-6-phosphate isomerase: pgi.
2-Deoxy-D-ribose 5-phosphate <=> D-Glyceraldehyde 3-phosphate. 2-Deoxy-D-ribose 5-phosphate <=> D-Glyceraldehyde 3-phosphate + Acetaldehyde (R01066, EC 4.1.2.4). Catalysed by deoxyribose-phosphate aldolase: H924_01700.
2-Deoxy-D-ribose 5-phosphate <=> Deoxyribose. 2-Deoxy-D-ribose 5-phosphate + ADP <=> Deoxyribose + ATP (R02750, EC 2.7.1.15). Catalysed by ribokinase: H924_06295.
UDP-N-acetylmuramoyl-L-alanine <=> UDP-N-acetylmuramoyl-L-alanyl-D-glutamate. ATP + UDP-N-acetylmuramoyl-L-alanine + D-Glutamate <=> ADP + Orthophosphate + UDP-N-acetylmuramoyl-L-alanyl-D-glutamate (R02783, EC 6.3.2.9). Catalysed by UDP-N-acetylmuramoylalanine--D-glutamate ligase: murD (H924_09090).
UDP-N-acetylmuramoyl-L-alanyl-gamma-D-glutamyl-L-lysine <=> UDPMurNAc(oyl-L-Ala-D-gamma-Glu-L-Lys-D-Ala-D-Ala). ATP + UDP-N-acetylmuramoyl-L-alanyl-gamma-D-glutamyl-L-lysine + D-Alanyl-D-alanine <=> ADP + Orthophosphate + UDPMurNAc(oyl-L-Ala-D-gamma-Glu-L-Lys-D-Ala-D-Ala) (R04573, EC 6.3.2.10). Catalysed by UDP-N-acetylmuramoyl-tripeptide--D-alanyl-D-alanine ligase: H924_09100.
UDPMurNAc(oyl-L-Ala-D-gamma-Glu-L-Lys-D-Ala-D-Ala) <=> MurAc(oyl-L-Ala-D-gamma-Glu-L-Lys-D-Ala-D-Ala)-diphospho-undecaprenol. UDPMurNAc(oyl-L-Ala-D-gamma-Glu-L-Lys-D-Ala-D-Ala) + di-trans,poly-cis-Undecaprenyl phosphate <=> UMP + MurAc(oyl-L-Ala-D-gamma-Glu-L-Lys-D-Ala-D-Ala)-diphospho-undecaprenol (R05629, EC 2.7.8.13). Catalysed by phospho-N-acetylmuramoyl-pentapeptide-transferase: mraY.
MurAc(oyl-L-Ala-D-gamma-Glu-L-Lys-D-Ala-D-Ala)-diphospho-undecaprenol <=> Undecaprenyl-diphospho-N-acetylmuramoyl-(N-acetylglucosamine)-L-alanyl-gamma-D-glutamyl-L-lysyl-D-alanyl-D-alanine. MurAc(oyl-L-Ala-D-gamma-Glu-L-Lys-D-Ala-D-Ala)-diphospho-undecaprenol + UDP-N-acetyl-alpha-D-glucosamine <=> Undecaprenyl-diphospho-N-acetylmuramoyl-(N-acetylglucosamine)-L-alanyl-gamma-D-glutamyl-L-lysyl-D-alanyl-D-alanine + UDP (R05662, EC 2.4.1.227). Catalysed by UDP-N-acetylglucosamine--N-acetylmuramyl-(pentapeptide) pyrophosphoryl-undecaprenol N-acetylglucosamine transferase: murG.
Undecaprenyl-diphospho-N-acetylmuramoyl-(N-acetylglucosamine)-L-alanyl-gamma-D-glutamyl-L-lysyl-D-alanyl-D-alanine <=> Undecaprenyl-diphospho-N-acetylmuramoyl-(N-acetylglucosamine)-L-alanyl-D-isoglutaminyl-L-lysyl-D-alanyl-D-alanine. ATP + Undecaprenyl-diphospho-N-acetylmuramoyl-(N-acetylglucosamine)-L-alanyl-gamma-D-glutamyl-L-lysyl-D-alanyl-D-alanine + Ammonia <=> ADP + Orthophosphate + Undecaprenyl-diphospho-N-acetylmuramoyl-(N-acetylglucosamine)-L-alanyl-D-isoglutaminyl-L-lysyl-D-alanyl-D-alanine (R05030, EC 6.3.5.13). Catalysed by lipid II isoglutaminyl synthase (glutamine-hydrolysing): H924_01055; lipid II isoglutaminyl synthase (glutamine-hydrolysing): H924_01060.
XTP <=> Xanthosine 5'-phosphate. XTP + H2O <=> Xanthosine 5'-phosphate + Diphosphate (R02720, EC 3.6.1.66). Catalysed by XTP/dITP diphosphohydrolase: H924_10520.
Pantetheine <=> Pantetheine 4'-phosphate. ATP + Pantetheine <=> ADP + Pantetheine 4'-phosphate (R02971, EC 2.7.1.33). Catalysed by type I pantothenate kinase: H924_04670.
3-Mercaptolactate <=> Mercaptopyruvate. 3-Mercaptolactate + NAD+ <=> Mercaptopyruvate + NADH + H+ (R03104, EC 1.1.1.27). Catalysed by L-lactate dehydrogenase: ldh.
UDP-N-acetylmuramoyl-L-alanine <=> UDP-N-acetylmuramate. ATP + UDP-N-acetylmuramate + L-Alanine <=> ADP + Orthophosphate + UDP-N-acetylmuramoyl-L-alanine (R03193, EC 6.3.2.8). Catalysed by UDP-N-acetylmuramate--alanine ligase: murC (H924_09075).
O-Acetyl-L-homoserine <=> L-Cystathionine. O-Acetyl-L-homoserine + L-Cysteine <=> L-Cystathionine + Acetate (R03217, EC 2.5.1.48). Catalysed by cystathionine gamma-synthase: H924_10275.
2-Carboxy-2,5-dihydro-5-oxofuran-2-acetate <=> 3-Carboxy-cis,cis-muconate (R03307, EC 5.5.1.2). Catalysed by 3-carboxy-cis,cis-muconate cycloisomerase: H924_10085.
3-Carboxy-cis,cis-muconate <=> 3,4-Dihydroxybenzoate. 3,4-Dihydroxybenzoate + Oxygen <=> 3-Carboxy-cis,cis-muconate (R01631, EC 1.13.11.3). Catalysed by protocatechuate 3,4-dioxygenase, alpha subunit: H924_10090; protocatechuate 3,4-dioxygenase, beta subunit: H924_10095.
2-Carboxy-2,5-dihydro-5-oxofuran-2-acetate <=> 2-Oxo-2,3-dihydrofuran-5-acetate. 2-Carboxy-2,5-dihydro-5-oxofuran-2-acetate <=> 2-Oxo-2,3-dihydrofuran-5-acetate + CO2 (R03470, EC 4.1.1.44). Catalysed by 4-carboxymuconolactone decarboxylase: H924_10080.
Carbamate <=> Carbamoyl phosphate. ATP + Carbamate <=> ADP + Carbamoyl phosphate (R01395, EC 6.3.5.5). Catalysed by carbamoyl-phosphate synthase large subunit: H924_01520, carB; carbamoyl-phosphate synthase small subunit: H924_07620.
D-Allose 6-phosphate <=> D-Allulose 6-phosphate (R09030, EC 5.3.1.6). Catalysed by ribose 5-phosphate isomerase B: H924_10180.
L-Selenocysteine <=> L-Alanine + Hydrogen selenide. L-Selenocysteine + Reduced acceptor <=> Hydrogen selenide + L-Alanine + Acceptor (R03599, EC 4.4.1.16). Catalysed by cysteine desulfurase / selenocysteine lyase: H924_07395.
Phylloquinone <=> Phylloquinol. Phylloquinone + NADH + H+ <=> Phylloquinol + NAD+ (R03816, EC 1.6.5.2). Catalysed by NAD(P)H dehydrogenase (quinone): H924_06350.
Glutaminyl-tRNA <=> L-Glutamyl-tRNA(Gln). Glutaminyl-tRNA + L-Glutamate + Orthophosphate + ADP <=> L-Glutamyl-tRNA(Gln) + L-Glutamine + ATP + H2O (R03905, EC 6.3.5.7). Catalysed by aspartyl-tRNA(Asn)/glutamyl-tRNA(Gln) amidotransferase subunit A: gatA (H924_05775); aspartyl-tRNA(Asn)/glutamyl-tRNA(Gln) amidotransferase subunit B: gatB (H924_05830); aspartyl-tRNA(Asn)/glutamyl-tRNA(Gln) amidotransferase subunit C: gatC (H924_05770).
L-Selenocysteine <=> L-Selenocystathionine. O-Phosphorylhomoserine + L-Selenocysteine <=> L-Selenocystathionine + Orthophosphate (R04944, EC 2.5.1.48). Catalysed by cystathionine gamma-synthase: H924_10275.
L-Selenocystathionine <=> Selenohomocysteine. L-Selenocystathionine + H2O <=> Selenohomocysteine + Ammonia + Pyruvate (R04941, EC 4.4.1.13). Catalysed by cysteine-S-conjugate beta-lyase: H924_09730.
Selenohomocysteine <=> L-Selenomethionine. Selenohomocysteine + 5-Methyltetrahydropteroyltri-L-glutamate <=> L-Selenomethionine + Tetrahydropteroyltri-L-glutamate (R09365, EC 2.1.1.13, 2.1.1.14). Catalysed by 5-methyltetrahydrofolate--homocysteine methyltransferase: H924_06925; 5-methyltetrahydropteroyltriglutamate--homocysteine methyltransferase: H924_05370, H924_08960.
L-Selenomethionine <=> Selenomethionyl-tRNA(Met). ATP + L-Selenomethionine + tRNA(Met) <=> AMP + Diphosphate + Selenomethionyl-tRNA(Met) (R04773, EC 6.1.1.10). Catalysed by methionyl-tRNA synthetase: H924_04265.
L-Selenocysteine <=> L-Selenocystathionine. O-Succinyl-L-homoserine + L-Selenocysteine <=> L-Selenocystathionine + Succinate (R04946, EC 2.5.1.48). Catalysed by cystathionine gamma-synthase: H924_10275.
trans-3-Chloroallyl aldehyde <=> trans-3-Chloro-2-propene-1-ol. trans-3-Chloro-2-propene-1-ol + NAD+ <=> trans-3-Chloroallyl aldehyde + NADH + H+ (R05233, EC 1.1.1.1). Catalysed by alcohol dehydrogenase, propanol-preferring: H924_11795.
cis-3-Chloroallyl aldehyde <=> cis-3-Chloro-2-propene-1-ol. cis-3-Chloro-2-propene-1-ol + NAD+ <=> cis-3-Chloroallyl aldehyde + NADH + H+ (R05234, EC 1.1.1.1). Catalysed by alcohol dehydrogenase, propanol-preferring: H924_11795.
2-Chloromaleylacetate <=> 2-Maleylacetate. 2-Chloromaleylacetate + NADH <=> 2-Maleylacetate + NAD+ + Cl- (R05355, EC 1.3.1.32). Catalysed by maleylacetate reductase: H924_05460.
4-Chlorocatechol <=> 5-Chloro-2-hydroxymuconic semialdehyde. 4-Chlorocatechol + Oxygen <=> 5-Chloro-2-hydroxymuconic semialdehyde (R05406, EC 1.13.11.2). Catalysed by catechol 2,3-dioxygenase: H924_08775.
(R)-Lipoate <=> Lipoyl-AMP. ATP + (R)-Lipoate <=> Diphosphate + Lipoyl-AMP (R07770, EC 6.3.1.20). Catalysed by lipoate---protein ligase: H924_05040.
2-Fluorobenzoate <=> 2-Fluorocyclohexadiene-cis,cis-1,2-diol-1-carboxylate. 2-Fluorobenzoate + NADH + H+ + Oxygen <=> 2-Fluorocyclohexadiene-cis,cis-1,2-diol-1-carboxylate + NAD+ (R08100, EC 1.14.12.10). Catalysed by benzoate/toluate 1,2-dioxygenase subunit alpha: H924_10120; benzoate/toluate 1,2-dioxygenase subunit beta: H924_10125; benzoate/toluate 1,2-dioxygenase reductase component: H924_10130.
3-Fluorobenzoate <=> 5-Fluorocyclohexadiene-cis,cis-1,2-diol-1-carboxylate. 3-Fluorobenzoate + NADH + H+ + Oxygen <=> 5-Fluorocyclohexadiene-cis,cis-1,2-diol-1-carboxylate + NAD+ (R08109, EC 1.14.12.10). Catalysed by benzoate/toluate 1,2-dioxygenase subunit alpha: H924_10120; benzoate/toluate 1,2-dioxygenase subunit beta: H924_10125; benzoate/toluate 1,2-dioxygenase reductase component: H924_10130.
5-Fluorocyclohexadiene-cis,cis-1,2-diol-1-carboxylate <=> 4-Fluorocatechol. 5-Fluorocyclohexadiene-cis,cis-1,2-diol-1-carboxylate + NAD+ <=> 4-Fluorocatechol + NADH + CO2 + H+ (R08112, EC 1.3.1.25). Catalysed by dihydroxycyclohexadiene carboxylate dehydrogenase: benD.
4-Fluorocatechol <=> 3-Fluoro-cis,cis-muconate. 4-Fluorocatechol + Oxygen <=> 3-Fluoro-cis,cis-muconate (R08115, EC 1.13.11.1). Catalysed by catechol 1,2-dioxygenase: H924_10115.
3-Fluoro-cis,cis-muconate <=> 4-Fluoromuconolactone (R08116, EC 5.5.1.1). Catalysed by muconate cycloisomerase: H924_10110.
4-Fluorobenzoate <=> 4-Fluorocyclohexadiene-cis,cis-1,2-diol-1-carboxylate. 4-Fluorobenzoate + NADH + H+ + Oxygen <=> 4-Fluorocyclohexadiene-cis,cis-1,2-diol-1-carboxylate + NAD+ (R08110, EC 1.14.12.10). Catalysed by benzoate/toluate 1,2-dioxygenase subunit alpha: H924_10120; benzoate/toluate 1,2-dioxygenase subunit beta: H924_10125; benzoate/toluate 1,2-dioxygenase reductase component: H924_10130.
4-Fluorocyclohexadiene-cis,cis-1,2-diol-1-carboxylate <=> 4-Fluorocatechol. 4-Fluorocyclohexadiene-cis,cis-1,2-diol-1-carboxylate + NAD+ <=> 4-Fluorocatechol + NADH + CO2 + H+ (R08113, EC 1.3.1.25). Catalysed by dihydroxycyclohexadiene carboxylate dehydrogenase: benD.
(S)-2-Aminobutanoate <=> 2-Oxobutanoate. (S)-2-Aminobutanoate + 2-Oxoglutarate <=> 2-Oxobutanoate + L-Glutamate (R10991, EC 2.6.1.42). Catalysed by branched-chain amino acid aminotransferase: H924_09285.
(R)-Lipoate <=> Enzyme N6-(lipoyl)lysine. ATP + (R)-Lipoate + [Lipoyl-carrier protein]-L-lysine <=> Protein N6-(lipoyl)lysine + AMP + Diphosphate (R11143, EC 6.3.1.20). Catalysed by lipoate---protein ligase: H924_05040.
(R)-Lipoate <=> Lipoylprotein. ATP + (R)-Lipoate + Glycine cleavage system H <=> Lipoylprotein + AMP + Diphosphate (R12433, EC 6.3.1.20). Catalysed by lipoate---protein ligase: H924_05040.
Dihydrolipoate <=> Dihydrolipoyl-AMP. ATP + Dihydrolipoate <=> Dihydrolipoyl-AMP + Diphosphate (R12434). Catalysed by lipoate---protein ligase: H924_05040.

## Other genes on the map
H924_05600: F0F1 ATP synthase subunit A [K02108]
H924_05610: F0F1 ATP synthase subunit B [K02109]
H924_05605: F0F1 ATP synthase subunit C [K02110]
H924_05620: F0F1 ATP synthase subunit alpha [K02111; EC 7.1.2.2, 7.2.2.1]
H924_05630: F0F1 ATP synthase subunit beta [K02112; EC 7.1.2.2, 7.2.2.1]
H924_05615: F0F1 ATP synthase subunit delta [K02113]
atpC (H924_05635): F0F1 ATP synthase subunit epsilon [K02114]
H924_05625: F0F1 ATP synthase subunit gamma [K02115]
H924_10605: cytochrome C oxidase subunit I [K02274; EC 7.1.1.9]
H924_09255: cytochrome C oxidase subunit II [K02275; EC 7.1.1.9]
H924_09245: cytochrome C oxidase subunit III [K02276; EC 7.1.1.9]
H924_11130: glucosamine-6-phosphate isomerase [K02564; EC 3.5.99.6]
H924_09110: hypothetical protein [K03587; EC 3.4.16.4]
H924_06720: NADH dehydrogenase [K03885; EC 1.6.5.9]
H924_09240: hypothetical protein [K03889; EC 7.1.1.8]
H924_09235: hypothetical protein [K03890; EC 7.1.1.8]
H924_09230: hypothetical protein [K03891; EC 7.1.1.8]
H924_00225: D-alanyl-D-alanine carboxypeptidase [K05364]
H924_03135: D-alanyl-D-alanine carboxypeptidase [K07258; EC 3.4.16.4]
H924_11320: D-alanyl-D-alanine carboxypeptidase [K07259; EC 3.4.16.4, 3.4.21.-]
H924_00880: arabinofuranosyl transferase A [K13686; EC 2.4.2.46]
H924_12105: hypothetical protein [K13687; EC 2.4.2.-]
H924_09250: hypothetical protein [K27109; EC 7.1.1.9]
H924_03340: hypothetical protein [K27775]
H924_12335: hypothetical protein [K29125; EC 1.1.5.15]

The pathway described above: Metabolic pathways - Corynebacterium callunae
KEGG pathway ccn01100

## Modules complete in this genome
Valine/isoleucine biosynthesis, pyruvate => valine / 2-oxobutanoate => isoleucine (M00019)
Serine biosynthesis, glycerate-3P => serine (M00020)
Cysteine biosynthesis, serine => cysteine (M00021)
Shikimate pathway, phosphoenolpyruvate + erythrose-4P => chorismate (M00022)
Tryptophan biosynthesis, chorismate => tryptophan (M00023)
Tetrahydrofolate biosynthesis, GTP => THF (M00126)
C10-C20 isoprenoid biosynthesis, bacteria (M00364)
C10-C20 isoprenoid biosynthesis, archaea (M00365)
Histidine biosynthesis, PRPP => histidine (M00026)
Ornithine biosynthesis, glutamate => ornithine (M00028)
Pyrimidine degradation, uracil => beta-alanine, thymine => 3-aminoisobutanoate (M00046)
De novo purine biosynthesis, PRPP + glutamine => IMP (M00048)
Adenine ribonucleotide biosynthesis, IMP => ADP,ATP (M00049)
Guanine ribonucleotide biosynthesis, IMP => GDP,GTP (M00050)
Pyrimidine ribonucleotide biosynthesis, UMP => UDP/UTP,CDP/CTP (M00052)
Deoxyribonucleotide biosynthesis, ADP/GDP/CDP/UDP => dATP/dGTP/dCTP/dUTP (M00053)
beta-Oxidation, acyl-CoA synthesis (M00086)
Citrate cycle, second carbon oxidation, 2-oxoglutarate => oxaloacetate (M00011)
Glycolysis, core module involving three-carbon compounds (M00002)
Gluconeogenesis, oxaloacetate => fructose-6P (M00003)
Pentose phosphate pathway (Pentose phosphate cycle) (M00004)
PRPP biosynthesis, ribose-5P => PRPP (M00005)
Pentose phosphate pathway, oxidative phase, glucose-6P => ribulose-5P (M00006)
Glycolysis (Embden-Meyerhof pathway), glucose => pyruvate (M00001)
Pantothenate biosynthesis, valine/L-aspartate => pantothenate (M00119)
Pentose phosphate pathway, non-oxidative phase, fructose-6P => ribose-5P (M00007)
Proline biosynthesis, glutamate => proline (M00015)
Lysine biosynthesis, succinyl-DAP pathway, aspartate => lysine (M00016)
Methionine biosynthesis, aspartate => homoserine => methionine (M00017)
Threonine biosynthesis, aspartate => homoserine => threonine (M00018)
Coenzyme A biosynthesis, pantothenate => CoA (M00120)
C5 isoprenoid biosynthesis, non-mevalonate pathway (M00096)
Cytochrome bc1 complex respiratory unit (M00151)
Cytochrome c oxidase, prokaryotes (M00155)
UDP-Glc biosynthesis, Glc => UDP-Glc (M00549)
Benzoate degradation, benzoate => catechol / methylbenzoate => methylcatechol (M00551)
Catechol ortho-cleavage, catechol => 3-oxoadipate (M00568)
Isoleucine biosynthesis, threonine => 2-oxobutanoate => isoleucine (M00570)
F-type ATPase, prokaryotes and chloroplasts (M00157)
Phosphate acetyltransferase-acetate kinase pathway, acetyl-CoA => acetate (M00579)
Leucine biosynthesis, 2-oxoisovalerate => 2-oxoisocaproate (M00432)
Fatty acid biosynthesis, elongation (M00083)
CAM (Crassulacean acid metabolism), dark (M00168)
Pyruvate oxidation, pyruvate => acetyl-CoA (M00307)
Arginine biosynthesis, ornithine => arginine (M00844)
dTDP-L-Rha biosynthesis, Glc-1P => dTDP-L-Rha (M00793)
Lipoic acid biosynthesis, plants and bacteria, octanoyl-ACP => dihydrolipoyl-E2/H (M00881)
Pyrimidine deoxyribonucleotide biosynthesis, UDP => dTTP (M00938)
Proline degradation, proline => glutamate (M00970)
Heme biosynthesis, bacteria, glutamyl-tRNA => coproporphyrin III => heme (M00926)
UDP-GlcNAc biosynthesis, prokaryotes, Fru-6P => UDP-GlcNAc (M00909)
Pyridoxal phosphate biosynthesis, R5P + glyceraldehyde-3P + glutamine => pyridoxal-P (M00916)
Thiamine salvage pathway, HMP/HET => TMP (M00899)
UDP-MurNAc biosynthesis, Fru-6P => UDP-MurNAc (M00995)
Galactofuranan biosynthesis, decaprenyl phosphate + UDP-GlcNAc (+ dTDP-Rha/UDP-Galf) => GL-5 (M00888)
Mycolic acid biosynthesis, meromycolic acid + alpha-carboxyacyl-CoA + trehalose => TMM => TDM/mAGP/GMM (M00887)
UDP-Galf biosynthesis, UDP-Glc => UDP-Galf (M01004)
GDP-Man biosynthesis, Fru-6P => GDP-Man (M01000)

## Related pathways
Glycolysis / Gluconeogenesis; Citrate cycle (TCA cycle); Pentose phosphate pathway; Pentose and glucuronate interconversions; Fructose and mannose metabolism; Galactose metabolism; Ascorbate and aldarate metabolism; Fatty acid biosynthesis; Fatty acid degradation; Mycolic acid biosynthesis; Ubiquinone and other terpenoid-quinone biosynthesis; Oxidative phosphorylation; Arginine biosynthesis; Purine metabolism; Pyrimidine metabolism; Alanine, aspartate and glutamate metabolism; Glycine, serine and threonine metabolism; Monobactam biosynthesis; Cysteine and methionine metabolism; Valine, leucine and isoleucine degradation; Valine, leucine and isoleucine biosynthesis; Lysine biosynthesis; Lysine degradation; Arginine and proline metabolism; Carbapenem biosynthesis; Histidine metabolism; Tyrosine metabolism; Phenylalanine metabolism; Chlorocyclohexane and chlorobenzene degradation; Benzoate degradation; Fluorobenzoate degradation; Tryptophan metabolism; Phenylalanine, tyrosine and tryptophan biosynthesis; Novobiocin biosynthesis; beta-Alanine metabolism; Taurine and hypotaurine metabolism; Selenocompound metabolism; Cyanoamino acid metabolism; D-Amino acid metabolism; Glutathione metabolism; Starch and sucrose metabolism; Other types of O-glycan biosynthesis; Mannose type O-glycan biosynthesis; Amino sugar and nucleotide sugar metabolism; Streptomycin biosynthesis; Polyketide sugar unit biosynthesis; Acarbose and validamycin biosynthesis; O-Antigen nucleotide sugar biosynthesis; O-Antigen repeat unit biosynthesis; Exopolysaccharide biosynthesis; Peptidoglycan biosynthesis; Teichoic acid biosynthesis; Glycerolipid metabolism; Inositol phosphate metabolism; Glycerophospholipid metabolism; Arabinogalactan biosynthesis - Mycobacterium; Pyruvate metabolism; Xylene degradation; Toluene degradation; Chloroalkane and chloroalkene degradation; Naphthalene degradation; Glyoxylate and dicarboxylate metabolism; Nitrotoluene degradation; Propanoate metabolism; Butanoate metabolism; C5-Branched dibasic acid metabolism; One carbon pool by folate; Methane metabolism; Carbon fixation by Calvin cycle; Other carbon fixation pathways; Thiamine metabolism; Riboflavin metabolism; Vitamin B6 metabolism; Nicotinate and nicotinamide metabolism; Pantothenate and CoA biosynthesis; Biotin metabolism; Lipoic acid metabolism; Folate biosynthesis; Porphyrin metabolism; Terpenoid backbone biosynthesis; Carotenoid biosynthesis; Nitrogen metabolism; Sulfur metabolism; Biosynthesis of various antibiotics; Biosynthesis of siderophore group nonribosomal peptides
